# De Novo Triacylglycerol Biosynthesis TG(8:0/i-19:0/18:0) (SMP0037727, PW038630)

Organism: Homo sapiens
Category: Metabolic

## Description
A triglyceride (TG, triacylglycerol, TAG, or triacylglyceride) is an ester derived from glycerol and three fatty acids. Triglycerides are the main constituents of body fat in humans and other animals, as well as vegetable fat. They are also present in the blood to enable the bidirectional transference of adipose fat and blood glucose from the liver, and are a major component of human skin oils. (Wikipedia) De novo biosynthesis of triglycerides is also known as the phosphatidic acid pathway, and it is mainly associated with the liver and adipose tissue. All membrane-localized enzymes are coloured dark green in the image. First, dihydroxyacetone phosphate (or glycerone phosphate) from glycolysis is used by the cytosolic enzyme glycerol-3-phosphate dehydrogenase [NAD(+)] to synthesize sn-glycerol 3-phosphate. Second, the mitochondrial outer membrane enzyme glycerol-3-phosphate acyltransferase esterifies an acyl-group to the sn-1 position of sn-glycerol 3-phosphate to form 1-acyl-sn-glycerol 3-phosphate (lysophosphatidic acid or LPA). The next three steps are localized to the endoplasmic reticulum membrane. The enzyme 1-acyl-sn-glycerol-3-phosphate acyltransferase converts LPA into phosphatidic acid (1,2-diacyl-sn-glycerol 3-phosphate) by esterifying an acyl-group to the sn-2 position of the glycerol backbone. Next, magnesium-dependent phosphatidate phosphatase catalyzes the conversion of phosphatidic acid into diacylglycerol. Last, the enzyme diacylglycerol O-acyltransferase synthesizes triacylglycerol from diacylglycerol and a fatty acyl-CoA.

## Proteins
Glycerol-3-phosphate acyltransferase 1, mitochondrial (GPAM, Q9HCL2); Glycerol-3-phosphate dehydrogenase [NAD(+)], cytoplasmic (GPD1, P21695); 1-acyl-sn-glycerol-3-phosphate acyltransferase alpha (AGPAT1, Q99943); Diacylglycerol O-acyltransferase 1 (DGAT1, O75907); Phosphatidate phosphatase LPIN1 (LPIN1, Q14693)

## Metabolites
Coenzyme A; DG(8:0/i-19:0/0:0); Dihydroxyacetone phosphate; Glycerol 3-phosphate; Hydrogen Ion; Isononadecanoyl-CoA; LPA(8:0/0:0); NAD; NADH; Octanoyl-CoA; PA(8:0/i-19:0); Phosphate; Stearoyl-CoA; TG(8:0/i-19:0/18:0); Water

## Steps
1. NADH + Dihydroxyacetone phosphate + Hydrogen Ion => NAD + Glycerol 3-phosphate; enzyme: Glycerol-3-phosphate dehydrogenase [NAD(+)], cytoplasmic (GPD1)
2. Octanoyl-CoA + Glycerol 3-phosphate => Coenzyme A + LPA(8:0/0:0); enzyme: Glycerol-3-phosphate acyltransferase 1, mitochondrial (GPAM)
3. LPA(8:0/0:0) + Isononadecanoyl-CoA => Coenzyme A + PA(8:0/i-19:0); enzyme: 1-acyl-sn-glycerol-3-phosphate acyltransferase alpha (AGPAT1)
4. Water + PA(8:0/i-19:0) => DG(8:0/i-19:0/0:0) + Phosphate; enzyme: Phosphatidate phosphatase LPIN1 (LPIN1)
5. Stearoyl-CoA + DG(8:0/i-19:0/0:0) => Coenzyme A + TG(8:0/i-19:0/18:0); enzyme: Diacylglycerol O-acyltransferase 1 (DGAT1)

## Linked pathways
Glycolysis via Dihydroxyacetone phosphate

## References
PMID 18238778, PMID 21873652, PMID 16214399, PMID 8944226, PMID 24549054, PMID 7772607, PMID 14702039, PMID 17974005